One subsystem of Model Exported from COBRA Toolbox (emilpaulitz/PCM), a genome-scale metabolic model of an organism or community that the file does not name: 4 reactions and 34 genes.

1. L-Valine:2-oxoglutarate aminotransferase, EC 2.6.1.42
   alpha-Ketoglutarate, 2-Oxoglutarate + L-Valine ⇌ Glutamate + 3-Methyl-2-oxobutanoate  (chloroplast)
   Genes: LOC103707528

2. 3-methyl-2-oxobutanoate:NAD+ oxidoreductase (CoA-mehtylpropanoylating), EC 1.2.1.25
   Nicotinamide adenine dinucleotide + Coenzyme A + 3-Methyl-2-oxobutanoate → Nicotinamide adenine dinucleotide - reduced + CO2, carbon dioxide + 2-Methylpropanoyl-CoA  (chloroplast)
   Genes: lcl_NC_052405.1_prot_XP_008808485.1_1015 or lcl_NC_052405.1_prot_XP_008808486.1_1016 or lcl_NC_052405.1_prot_XP_008808490.1_1017 or lcl_NC_052405.1_prot_XP_026665584.1_1008 or lcl_NC_052405.1_prot_XP_026665585.1_1009 or lcl_NC_052405.1_prot_XP_026665586.1_1010 or lcl_NC_052405.1_prot_XP_026665587.1_1011 or lcl_NC_052405.1_prot_XP_026665588.1_1012 or lcl_NC_052405.1_prot_XP_026665589.1_1013 or lcl_NC_052405.1_prot_XP_026665590.1_1014
   Note: Evidence and GPR from Uniprot or BRENDA

3. (S)-3-hydroxyisobutyryl-CoA hydro-lyase, EC 4.2.1.17
   H2O, water + 2-Methylprop-2-enoyl-CoA ⇌ (S)-3-Hydroxyisobutyryl-CoA  (chloroplast)
   Genes: Naga_100220g12 or Naga_100034g21 or Naga_100466g3 or Naga_100113g7 or Naga_100196g7 or Naga_100268g10 or Naga_100001g38 or Naga_100006g36 or Naga_100006g32
   Note: Evidence and GPR from Uniprot or BRENDA

4. (S)-3-hydroxyisobutyryl-CoA hydrolase, EC 3.1.2.4
   H2O, water + (S)-3-Hydroxyisobutyryl-CoA → Coenzyme A + 4 H+, proton + (S)-3-Hydroxyisobutyrate  (chloroplast)
   Genes: Potri.006G264200 or Potri.010G170200 or Potri.006G277300 or Potri.018G018800 or Potri.T131000 or Potri.018G004100 or Potri.T151600 or Potri.002G057700 or Potri.001G156900 or Potri.018G004200 or Potri.006G264250 or Potri.014G057400 or Potri.014G179000 or Potri.006G155700
   Note: Evidence and GPR from Uniprot or BRENDA

Subsystem: MetaCyc:L-valine degradation I